Pyruvate metabolism in Streptococcus agalactiae FSL S3 170
Subsystem of AGORA2 Streptococcus agalactiae FSL S3 170, a genome-scale metabolic model of Streptococcus agalactiae FSL S3 170, version 2.01. It holds 21 reactions and 32 genes.

reaction | equation | compartment | EC | gene rule | PMID
acetate kinase | Acetate + ATP <=> Acetyl phosphate + ADP | cytosol | 2.7.2.1 | WP_000047534.1 or SAG0034_RS22015 | -
phosphotransacetylase | Acetyl-CoA + phosphate <=> Acetyl phosphate + CoA | cytosol | 2.3.1.8 | SAG0034_RS15125 or WP_032455489.1 | -
acetoin dehydrogenase | (R)-Acetoin + NAD+ => Diacetyl + H+ + NADH | cytosol | 1.1.1.5 | SAG0034_RS16150 | -
(R)-Acetoin racemase | (R)-Acetoin <=> (S)-Acetoin | cytosol | - | SAG0034_RS15745 or WP_000106175.1 | -
alcohol dehydrogenase (glycerol) | D-Glyceraldehyde + H+ + NADH <=> Glycerol + NAD+ | cytosol | 1.1.1.1 | QOR44_RS07990 or SAG0034_RS13330 | -
S lactate acetaldehyde lyase formate forming | L-lactate => Acetaldehyde + Formate | cytosol | - | SAG0034_RS20520 | -
acetaldehyde dehydrogenase (acetylating) | Acetaldehyde + CoA + NAD+ <=> Acetyl-CoA + H+ + NADH | cytosol | 1.2.1.10 | - | -
Acetyl-CoA:carbon-dioxide ligase (ADP-forming) | Acetyl-CoA + Carboxybiotin-carboxyl-carrier protein => Holocarboxylase (biotin covalent bound to Lys residue of apoC) + Malonyl-CoA | cytosol | 6.4.1.2 | SAG0034_RS20065 and SAG0034_RS20060 | -
L-Lactate dehydrogenase, irreversible | 2 Ferricytochrome c + L-lactate => 2 Ferrocytochrome C + 2 H+ + Pyruvate | cytosol | - | WP_000197054.1 or SAG0034_RS23065 or SAG0034_RS16470 or QOR44_RS04470 | -
2-aceto-2-hydroxybutanoate synthase | 2-Oxobutanoate + H+ + Pyruvate => (S)-2-Aceto-2-hydroxybutanoate + CO2 | cytosol | 2.2.1.6 | WP_000140345.1 | -
D-Lactate Dehydrogenase | D-lactate + NAD+ <=> H+ + NADH + Pyruvate | cytosol | 1.1.1.28 | SAG0034_RS13525 or SAG0034_RS13525 | -
pyruvate formate lyase | CoA + Pyruvate => Acetyl-CoA + Formate | cytosol | 2.3.1.54 | (SAG0034_RS21315 or SAG0034_RS17285) or (SAG0034_RS16785 or SAG0034_RS0112315) | -
L-Lactate dehydrogenase (ubiquinone) | L-lactate + Ubiquinone-8 => Pyruvate + Ubiquinol-8 | cytosol | 1.1.2.3 | SAG0034_RS16470 or QOR44_RS04470 or WP_000197054.1 or SAG0034_RS23065 | -
L-Lactate dehydrogenase (menaquinone) | L-lactate + Menaquinone 8 => Menaquinol 8 + Pyruvate | cytosol | 1.1.2.3 | SAG0034_RS16470 or QOR44_RS04470 or WP_000197054.1 or SAG0034_RS23065 | -
phosphoenolpyruvate carboxylase, reversible | H+ + Oxaloacetate + phosphate <=> CO2 + H2O + Phosphoenolpyruvate | cytosol | 4.1.1.31 | SAG0034_RS14360 or WP_000019272.1 | -
Dihydroxyacetone phosphotransferase | glycerone + Phosphoenolpyruvate => Dihydroxyacetone phosphate + Pyruvate | cytosol | 2.7.1.121 | SAG0034_RS17660 or SAG0034_RS17660 or SAG0034_RS17665 or SAG0034_RS17670 | -
Pyrophosphate:acetate phosphotransferase | Acetate + Diphosphate => Acetyl phosphate + phosphate | cytosol | - | SAG0034_RS21860 or WP_000237851.1 | -
D-Lactate dehydrogenase irreversible | 2 Ferricytochrome c + D-lactate => 2 Ferrocytochrome C + 2 H+ + Pyruvate | cytosol | 1.1.2.4, 1.1.2.5 | SAG0034_RS13525 | -
Hydroxyacylglutathione Hydrolase | H2O + (R)-S-lactoylglutathionate(1-) => Reduced glutathione + H+ + D-lactate | cytosol | 3.1.2.6 | SAG0034_RS16145 | -
Lactoylglutathione Lyase | Reduced glutathione + methylglyoxal => (R)-S-lactoylglutathionate(1-) | cytosol | 4.4.1.5 | gloA or SAG0034_RS13615 | -
D-lactate dehydrogenase | D-lactate + Ubiquinone-8 => Pyruvate + Ubiquinol-8 | cytosol | 1.1.2.4 | SAG0034_RS13525 | -